Organism: Bos taurus
Category: Metabolic

Summary
A triglyceride (TG, triacylglycerol, TAG, or triacylglyceride) is an ester derived from glycerol and three fatty acids. Triglycerides are the main constituents of body fat in humans and other animals, as well as vegetable fat. They are also present in the blood to enable the bidirectional transference of adipose fat and blood glucose from the liver, and are a major component of human skin oils (Wikipedia). De novo biosynthesis of triglycerides is also known as the phosphatidic acid pathway, and it is mainly associated with the liver and adipose tissue. All membrane-localized enzymes are coloured dark green in the image. First, dihydroxyacetone phosphate (or glycerone phosphate) from glycolysis is used by the cytosolic enzyme glycerol-3-phosphate dehydrogenase [NAD(+)] to synthesize sn-glycerol 3-phosphate. Second, the mitochondrial outer membrane enzyme glycerol-3-phosphate acyltransferase esterifies an acyl-group to the sn-1 position of sn-glycerol 3-phosphate to form 1-acyl-sn-glycerol 3-phosphate (lysophosphatidic acid or LPA). The next three steps are localized to the endoplasmic reticulum membrane. The enzyme 1-acyl-sn-glycerol-3-phosphate acyltransferase converts LPA into phosphatidic acid (1,2-diacyl-sn-glycerol 3-phosphate) by esterifying an acyl-group to the sn-2 position of the glycerol backbone. Next, magnesium-dependent phosphatidate phosphatase catalyzes the conversion of phosphatidic acid into diacylglycerol. Last, the enzyme diacylglycerol O-acyltransferase synthesizes triacylglycerol from diacylglycerol and a fatty acyl-CoA.

Proteins
Glycerol-3-phosphate dehydrogenase [NAD(+)], cytoplasmic (GPD1, Q5EA88); Dihydroxyacetone phosphate acyltransferase (GNPAT, A4IF87); Lipin 1 (LPIN1, E1BPE8); Diacylglycerol O-acyltransferase 1 (DGAT1, Q8MK44); 1-acyl-sn-glycerol-3-phosphate acyltransferase alpha (AGPAT1, Q95JH2)

Metabolites
Anteisoheneicosanoyl-CoA; Coenzyme A; DG(8:0/a-21:0/0:0); Dihydroxyacetone phosphate; Glycerol 3-phosphate; Hydrogen Ion; Isooctadecanoyl-CoA; LPA(8:0/0:0); NAD; NADH; Octanoyl-CoA; PA(8:0/a-21:0); Phosphate; TG(8:0/a-21:0/i-18:0); Water

Reactions
1. NADH + Dihydroxyacetone phosphate + Hydrogen Ion => NAD + Glycerol 3-phosphate; catalysed by Glycerol-3-phosphate dehydrogenase [NAD(+)], cytoplasmic (GPD1)
2. Octanoyl-CoA + Glycerol 3-phosphate => Coenzyme A + LPA(8:0/0:0); catalysed by Dihydroxyacetone phosphate acyltransferase (GNPAT)
3. Transport: LPA(8:0/0:0) [Mitochondrial Outer Membrane] => LPA(8:0/0:0) [Endoplasmic Reticulum Membrane]
4. LPA(8:0/0:0) + Anteisoheneicosanoyl-CoA => Coenzyme A + PA(8:0/a-21:0); catalysed by 1-acyl-sn-glycerol-3-phosphate acyltransferase alpha (AGPAT1)
5. Water + PA(8:0/a-21:0) => DG(8:0/a-21:0/0:0) + Phosphate; catalysed by Lipin 1 (LPIN1)
6. DG(8:0/a-21:0/0:0) + Isooctadecanoyl-CoA => Coenzyme A + TG(8:0/a-21:0/i-18:0); catalysed by Diacylglycerol O-acyltransferase 1 (DGAT1)

Linked pathways
Glycolysis via Dihydroxyacetone phosphate

Pathway: De Novo Triacylglycerol Biosynthesis TG(8:0/a-21:0/i-18:0) (SMP0110270, PW111313)